Path2Models BMID000000140609: Fatty acid biosynthesis
Organism: Corynebacterium kroppenstedtii (strain DSM 44385 / CCUG 35717)
10 reactions and 11 genes.
The model assigns no subsystems; reactions are grouped by the KEGG pathway of their KEGG reaction, so a group may be only a fragment of its pathway. Arrows are two-way because the pipeline did not curate directions.

reaction | equation | compartment | EC | gene rule | PMID
R07763 | H(+) + 3-Oxostearoyl-[acp] + NADPH <=> 3-Hydroxyoctadecanoyl-[acp] + NADP(+) | intracellular | 1.1.1.100 | CKROP_RS04015 [ckrop_0819] or CKROP_RS08490 [ckrop_1720] | -
(3R)-3-Hydroxypalmitoyl-[acyl-carrier-protein]:NADP+ oxidoreductase | H(+) + 3-oxopalmitoyl-[acyl-carrier protein] + NADPH <=> (3R)-3-Hydroxypalmitoyl-[acyl-carrier protein] + NADP(+) | intracellular | 1.1.1.100, 2.3.1.85, 2.3.1.86 | CKROP_RS04015 [ckrop_0819] or CKROP_RS08490 [ckrop_1720] | -
(3R)-3-Hydroxytetradecanoyl-[acyl-carrier-protein]:NADP+ oxidoreductase | H(+) + 3-Oxotetradecanoyl-[acp] + NADPH <=> (3R)-3-Hydroxytetradecanoyl-[acyl-carrier protein] + NADP(+) | intracellular | 1.1.1.100, 2.3.1.85, 2.3.1.86 | CKROP_RS04015 [ckrop_0819] or CKROP_RS08490 [ckrop_1720] | -
(3R)-3-Hydroxydodecanoyl-[acyl-carrier-protein]:NADP+ oxidoreductase | H(+) + 3-Oxododecanoyl-[acp] + NADPH <=> (R)-3-Hydroxydodecanoyl-[acp] + NADP(+) | intracellular | 1.1.1.100, 2.3.1.85, 2.3.1.86 | CKROP_RS04015 [ckrop_0819] or CKROP_RS08490 [ckrop_1720] | -
(3R)-3-Hydroxydecanoyl-[acyl-carrier-protein]:NADP+ oxidoreductase | H(+) + 3-Oxodecanoyl-[acp] + NADPH <=> (3R)-3-Hydroxydecanoyl-[acyl-carrier protein] + NADP(+) | intracellular | 1.1.1.100, 2.3.1.85, 2.3.1.86 | CKROP_RS04015 [ckrop_0819] or CKROP_RS08490 [ckrop_1720] | -
(3R)-3-Hydroxyoctanoyl-[acyl-carrier-protein]:NADP+ oxidoreductase | H(+) + 3-Oxooctanoyl-[acp] + NADPH <=> (3R)-3-Hydroxyoctanoyl-[acyl-carrier protein] + NADP(+) | intracellular | 1.1.1.100, 2.3.1.85, 2.3.1.86 | CKROP_RS04015 [ckrop_0819] or CKROP_RS08490 [ckrop_1720] | -
(3R)-3-Hydroxyhexanoyl-[acyl-carrier-protein]:NADP+ oxidoreductase | H(+) + 3-Oxohexanoyl-[acp] + NADPH <=> (R)-3-Hydroxyhexanoyl-[acp] + NADP(+) | intracellular | 1.1.1.100, 2.3.1.85, 2.3.1.86 | CKROP_RS04015 [ckrop_0819] or CKROP_RS08490 [ckrop_1720] | -
(3R)-3-Hydroxybutanoyl-[acyl-carrier protein]:NADP+ oxidoreductase | H(+) + acetoacetyl-[acyl-carrier protein] + NADPH <=> NADP(+) + (3R)-3-Hydroxybutanoyl-[acyl-carrier protein] | intracellular | 1.1.1.100, 2.3.1.85, 2.3.1.86 | CKROP_RS04015 [ckrop_0819] or CKROP_RS08490 [ckrop_1720] | -
Palmitate:CoA ligase (AMP-forming) | diphosphate(3-) + AMP + palmitoyl-CoA <=> palmitate + CoA + ATP | intracellular | 6.2.1.12, 6.2.1.3 | CKROP_RS06580 [ckrop_1328] or CKROP_RS09500 [ckrop_1928] or MetaCyc_GI7D_1279_MONOMER or MetaCyc_GI7D_1319_MONOMER or MetaCyc_GI7D_1903_MONOMER or MetaCyc_GI7D_1949_MONOMER or MetaCyc_GI7D_1951_MONOMER | -
Acetyl-CoA:carbon-dioxide ligase (ADP-forming) | H(+) + malonyl-CoA(5-) + ADP + phosphate <=> acetyl-CoA(4-) + ATP + bicarbonate | intracellular | 6.4.1.2 | CKROP_RS02205 [ckrop_0449] or CKROP_RS07630 [ckrop_1542] | -

Genes: CKROP_RS04015, CKROP_RS08490, CKROP_RS06580, CKROP_RS09500, MetaCyc_GI7D_1279_MONOMER, MetaCyc_GI7D_1319_MONOMER, MetaCyc_GI7D_1903_MONOMER, MetaCyc_GI7D_1949_MONOMER, MetaCyc_GI7D_1951_MONOMER, CKROP_RS02205, CKROP_RS07630